One subsystem of bg11-EX_photon_e127.48-EX_fe2_e6.61eminus05-EX_fe3_e6.02eminus05-no_Fe_30Context_Model (extrevaro/e-merlin), a genome-scale metabolic model of an organism or community that the file does not name: 3 reactions and 3 genes.
The model file names no subsystems; reactions are grouped by the subsystem or pathway that their identifiers have in BiGG, VMH, KEGG or MetaCyc, so a group may be only a fragment of its pathway.

reaction | equation | compartment | EC | gene rule | PMID
Malic enzyme (NADP) | NADP+ + L-Malate -> NADPH + CO2 + Pyruvate | cytosol | 1.1.1.40 | SGL_RS02305 | -
Inorganic diphosphatase | H2O + Diphosphate -> H+ + 2 Phosphate | cytosol | 3.6.1.1 | SGL_RS11485 | -
Phosphoenolpyruvate carboxylase | H2O + CO2 + Phosphoenolpyruvate -> H+ + Phosphate + Oxaloacetate | cytosol | 4.1.1.31 | SGL_RS11290 | -

Subsystem: Anaplerotic Reactions